One subsystem of AGORA2 Klebsiella pneumoniae subsp pneumoniae KPNIH9, a genome-scale metabolic model of Klebsiella pneumoniae subsp pneumoniae KPNIH9, version 2.01: 4 reactions and 9 genes.
Reactions are grouped by the subsystem they have in other AGORA2 strains.

1. Diphosphomevalonate Decarboxylase, Cytosol
   (R)-5-Diphosphomevalonate + ATP -> ADP + CO2 + Isopentenyl diphosphate + phosphate  (cytoplasm)
   Genes: WP_002884329.1

2. Isopentenyl-Diphosphate D-Isomerase, EC 5.3.3.2
   Isopentenyl diphosphate <-> Dimethylallyl diphosphate  (cytoplasm)
   Genes: KPNIH9_RS16955 or WP_002916298.1

3. (2E,6E)-farnesyl-diphosphate diphosphate-lyase(alpha-farnesene-forming)
   Farnesyl diphosphate <-> alpha-Farnesene + Diphosphate  (cytoplasm)
   Genes: WP_002913342.1 or KPNIH9_RS26635

4. Mevalonate Kinase (ATP) Cytosol
   ATP + (R)-mevalonate -> (R)-5-phosphonatomevalonate(3-) + ADP + H+  (cytoplasm)
   Genes: WP_002890286.1 or WP_004151801.1 or WP_004151053.1 or KPNIH9_RS08655

Genes: WP_002884329.1, WP_002913342.1, KPNIH9_RS26635, KPNIH9_RS16955, WP_002916298.1, WP_002890286.1, WP_004151801.1, WP_004151053.1, KPNIH9_RS08655

Subsystem: Squalene and cholesterol synthesis